One subsystem of Lactobacillus_reuteri_MM4_1A_ (opencobra/cobratoolbox), a genome-scale metabolic model of Limosilactobacillus reuteri MM4-1A: 5 reactions and 2 genes.

1. Alpha-galactosidase (EC 3.2.1.22)
   H2O + mannotriose (beta-1,4) ⇌ D-Galactose + Melibiose  (cytosol)
   Genes: 548485.3.peg.1253

2. a-galactosidase (stachyose)
   H2O + Stachyose ⇌ D-Galactose + Raffinose  (cytosol)
   Genes: 548485.3.peg.1253

3. Raffinose galactohydrolase, EC 3.2.1, 3.2.1.22
   H2O + Raffinose → D-Galactose + Sucrose  (cytosol)
   Genes: 548485.3.peg.1253

4. sucrose hydrolyzing enzyme, EC 2.4.1.10, 2.4.1.4, 2.4.1.9
   H2O + Sucrose → D-glucose + D-Fructose  (cytosol)
   Genes: 548485.3.peg.258

5. a-galactosidase (melibiose), EC 3.2.1.22
   H2O + Melibiose → D-glucose + D-Galactose  (cytosol)
   Genes: 548485.3.peg.1253

Subsystem: Plant polysaccharide degradation